AGORA 1.03 Ruminococcus lactaris ATCC 29176, a genome-scale metabolic model of Ruminococcus lactaris ATCC 29176: subsystems with one or two reactions

1. 2-Aminoadipate 6-semialdehyde, EC 1.2.1.31, 1.4.1.18
   L-allysine → H2O + H+ + 1-piperideine-6-carboxylate  (cytosol)
Subsystem: Tropane, piperidine and pyridine alkaloid biosynthesis

1. Acetyl-CoA:acetoacetyl-CoA transferase, reversible
   Acetoacetyl-CoA + acetate ⇌ acetoacetate + Acetyl-CoA  (cytosol)
   Genes: 471875.6.peg.2417
2. Acetyl-CoA:butyrate-CoA transferase, reversible
   acetate + Butanoyl-CoA ⇌ Acetyl-CoA + butyrate  (cytosol)
   Genes: 471875.6.peg.2417
Subsystem: Butanoate metabolism

1. Acetyl Coenzyme A Acp Transacylase, EC 2.3.1.-, 2.3.1.179, 2.3.1.180
   acyl carrier protein + Acetyl-CoA ⇌ Acetyl-ACP + CoA  (cytosol)
   Genes: 471875.6.peg.2422 and 471875.6.peg.2427
2. Malonyl Coenzyme A-Acp Transacylase, EC 2.3.1.-, 2.3.1.0, 2.3.1.39
   acyl carrier protein + Malonyl-CoA ⇌ CoA + Malonyl-[acyl-carrier protein]  (cytosol)
   Genes: 471875.6.peg.2425
Subsystem: Fatty acid oxidation

1. Alanyl Aminopeptidase (Cys-Gly), EC 3.4.11.1, 3.4.11.2, 3.4.11.23
   L-cysteinylglycine + H2O → L-cysteine + Glycine  (cytosol)
   Genes: 471875.6.peg.1305 or 471875.6.peg.2333
Subsystem: Glutathione metabolism

1. carbamate hydro-lyase
   Carbamate + 2 H+ ⇌ CO2 + Ammonium  (cytosol)
Subsystem: Nitrogen metabolism

1. 4-carboxymuconolactone decarboxylase, EC 4.1.1.44
   2-Carboxy-2,5-dihydro-5-oxofuran-2-acetate + H+ → 5-Oxo-4,5-dihydrofuran-2-acetate + CO2  (cytosol)
   Genes: (471875.6.peg.1744 and 471875.6.peg.1745) or 471875.6.peg.59
Subsystem: Benzoate degradation

1. Glucose-1-Phosphate Thymidylyltransferase, EC 2.7.7.24
   dTTP + D-Glucose 1-phosphate + H+ → dTDP-glucose(2-) + Diphosphate  (cytosol)
   Genes: 471875.6.peg.279 or 471875.6.peg.285
2. DTDPglucose 4, 6-Dehydratase, EC 4.2.1.46
   dTDP-glucose(2-) → dTDP-4-dehydro-6-deoxy-alpha-D-glucose(2-) + H2O  (cytosol)
   Genes: 471875.6.peg.278
Subsystem: Nucleotide sugar metabolism

1. glutamyl-tRNA reductase, EC 1.2.1.70
   L-Glutamyl-tRNA(Glu) + H+ + NADPH → L-Glutamate 1-semialdehyde + NADP+ + tRNA (Glu)  (cytosol)
2. Glutamyl-tRNA synthetase, EC 6.1.1, 6.1.1.17, 6.1.1.24
   ATP + L-glutamate(1-) + tRNA (Glu) → AMP + L-Glutamyl-tRNA(Glu) + Diphosphate  (cytosol)
   Genes: 471875.6.peg.451
Subsystem: tRNA Charging

1. GTP Cyclohydrolase I, EC 3.5.4.16
   GTP + H2O → 7,8-dihydroneopterin 3-triphosphate(4-) + Formate + H+  (cytosol)
   Genes: 471875.6.peg.1247 or 471875.6.peg.2149
Subsystem: Tetrahydrobiopterin metabolism

1. Guanine Phosphoribosyltransferase, EC 2.4.2.22, 2.4.2.7, 2.4.2.8
   Guanine + 5-Phospho-alpha-D-ribose 1-diphosphate → GMP + Diphosphate  (cytosol)
   Genes: 471875.6.peg.1295
2. Hypoxanthine Phosphoribosyltransferase (Hypoxanthine), EC 2.4.2.8
   Hypoxanthine + 5-Phospho-alpha-D-ribose 1-diphosphate → IMP + Diphosphate  (cytosol)
   Genes: 471875.6.peg.1295
Subsystem: Nucleotide salvage pathway

1. Carboxylic Acid Dissociation
   CO2 + H2O ⇌ H+ + Bicarbonate  (cytosol)
Subsystem: Miscellaneous

1. Isopentenyl-Diphosphate D-Isomerase, EC 5.3.3.2
   Isopentenyl diphosphate ⇌ Dimethylallyl diphosphate  (cytosol)
   Genes: 471875.6.peg.1541
Subsystem: Squalene and cholesterol synthesis

1. R04987
   2-Octaprenylphenol + H+ + NADPH + O2 → 2-Octaprenyl-6-hydroxyphenol + H2O + NADP+  (cytosol)
   Genes: 471875.6.peg.2489
2. 2-succinyl-5-enolpyruvyl-6-hydroxy-3-cyclohexene-1-carboxylic-acid synthase
   2-Oxoglutarate + H+ + Isochorismate → 2-Succinyl-5-enolpyruvyl-6-hydroxy-3-cyclohexene-1-carboxylate + CO2  (cytosol)
   Genes: 471875.6.peg.281 or 471875.6.peg.287
Subsystem: Ubiquinone and other terpenoid-quinone biosynthesis

1. Inorganic Diphosphatase, EC 3.6.1.1
   H2O + Diphosphate → H+ + 2 phosphate  (cytosol)
   Genes: 471875.6.peg.436
Subsystem: Oxidative phosphorylation

1. RE3351C
   5-Hydroxyisourate + H2O ⇌ (R)-Allantoin + CO2  (cytosol)
Subsystem: Others

1. Acetyl-CoA:acetoacetyl-CoA transferase, alpha subunit (EC 2.8.3.8)
   Naphthyl-2-methyl-succinic acid + Succinyl-CoA ⇌ Naphthyl-2-methyl-succinyl-CoA + Succinate  (cytosol)
   Genes: 471875.6.peg.2417
Subsystem: Naphthalene degradation

1. sucrose hydrolyzing enzyme, EC 2.4.1.10, 2.4.1.4, 2.4.1.9
   H2O + Sucrose → D-Fructose + D-glucose  (cytosol)
   Genes: 471875.6.peg.2352
Subsystem: Plant polysaccharide degradation

1. hydrogen peroxide reductase (thioredoxin), EC 1.11.1.15, 1.11.1.16
   Hydrogen peroxide + Reduced thioredoxin → 2 H2O + Oxidized thioredoxin  (cytosol)
   Genes: 471875.6.peg.1775
Subsystem: ROS detoxification

1. Thioredoxin reductase (EC 1.8.1.9)
   H+ + NADPH + Oxidized thioredoxin ⇌ NADP+ + Reduced thioredoxin  (cytosol)
   Genes: 471875.6.peg.1823 or 471875.6.peg.71
Subsystem: Sulfur metabolism